One subsystem of Pseudomonas_aeruginosa_M74707_SEED_model (liaochen1988/Source_code_for_Pseudomonas_Metabolomics_Paper), a genome-scale metabolic model of Pseudomonas aeruginosa: 18 reactions and 13 genes.
The model file names no subsystems; reactions are grouped by the subsystem or pathway that their identifiers have in BiGG, VMH, KEGG or MetaCyc, so a group may be only a fragment of its pathway.

reaction | equation | compartment | EC | gene rule | PMID
phosphoenolpyruvate D arabinose 5 phosphate C 1 carboxyvinyltransferase phosphate hydrolysing 2 carboxy 2 oxoethyl forming | H2O + Phosphoenolpyruvate + D-Arabinose5-phosphate -> Phosphate + 3-Deoxy-D-manno-octulosonate8-phosphate | cytosol_0 | 2.5.1.55, 4.1.2.16 | fig|287.6625.peg.1456 | -
3-Deoxy-D-manno-octulosonate-8-phosphate 8-phosphohydrolase | H2O + 3-Deoxy-D-manno-octulosonate8-phosphate -> Phosphate + KDO | cytosol_0 | 3.1.3.45 | fig|287.6625.peg.4913 | -
CTP:3-deoxy-D-manno-octulosonate cytidylyltransferase | CTP + KDO -> PPi + H+ + CMP-KDO | cytosol_0 | 2.7.7.38 | fig|287.6625.peg.2129 or fig|287.6625.peg.1441 | -
CMP 3 deoxy D manno oct 2 ulosonate KDO lipid IVA 3 deoxy D manno oct 2 ulosonate transferase | KDO-lipid IV(A) + CMP-KDO -> H+ + CMP + kdo2-lipid iva | cytosol_0 | 2.4.99.13 | unknown gene | -
Endotoxin Synthesis (lauroyl transferase) | kdo2-lipid iva + Dodecanoyl-ACP -> Lauroyl-KDO2-lipid IV(A) + ACP | cytosol_0 | 2.3.1.-, 2.3.1.241 | fig|287.6625.peg.1858 or fig|287.6625.peg.11 | -
Endotoxin Synthesis (myristoyl transferase) | Lauroyl-KDO2-lipid IV(A) + Myristoyl-ACP -> kdo2-lipid a + ACP | cytosol_0 | 2.3.1.- | unknown gene | -
CMP 3 deoxy D manno oct 2 ulosonate lipid IVA 3 deoxy D manno oct 2 ulosonate transferase | CMP-KDO + Lipid IV(A) -> KDO-lipid IV(A) + H+ + CMP | cytosol_0 | 2.4.99.12 | unknown gene | -
3 Hydroxytetradecanoly acyl carrier protein UDP N acetyl glucosamine 3 O 3 hydroxytetradecanoyltransferase | UDP-N-acetylglucosamine + H+ + HMA -> UDP-3-O-(beta-hydroxymyristoyl)-N-acetylglucosamine + ACP | cytosol_0 | 2.3.1.129 | fig|287.6625.peg.1448 | -
UDP 3 O 3R 3 hydroxymyristoyl N acetylglucosamine amidohydrolase | H2O + UDP-3-O-(beta-hydroxymyristoyl)-N-acetylglucosamine <-> Acetate + UDP-3-O-(beta-hydroxymyristoyl)-D-glucosamine | cytosol_0 | 3.5.1.108 | fig|287.6625.peg.4859 | -
3R 3 hydroxymyristoyl acyl carrier protein UDP 3 O 3R 3 hydroxymyristoyl alpha D glucosamine N acetyltransferase | UDP-3-O-(beta-hydroxymyristoyl)-D-glucosamine + HMA -> UDP-2,3-bis(3-hydroxytetradecanoyl)glucosamine + ACP | cytosol_0 | 2.3.1.191 | fig|287.6625.peg.1446 | -
UDP 2 3 bis3 hydroxytetradecanoylglucosamine 2 3 bis 3 hydroxytetradecanoyl alpha D glucosaminyl 1 phosphate 2 3 bis3 hydroxytetradecanoyl glucosaminyltransferase | UDP-2,3-bis(3-hydroxytetradecanoyl)glucosamine + Lipid X <-> UDP + Lipid A disaccharide | cytosol_0 | 2.4.1.182 | fig|287.6625.peg.1449 | -
ATP 2 3 2 3 tetrakis3 hydroxytetradecanoyl D glucosaminyl beta D 1 6 glucosaminyl alpha phosphate 4 O phosphotransferase | ATP + Lipid A disaccharide <-> ADP + H+ + Lipid IV(A) | cytosol_0 | 2.7.1.130 | fig|287.6625.peg.2127 | -
UDP 2 3 bis3R 3 hydroxymyristoyl alpha D glucosamine 2 3 bis3R 3 hydroxymyristoyl beta D glucosaminyl 1 phosphate phosphohydrolase | H2O + UDP-2,3-bis(3-hydroxytetradecanoyl)glucosamine -> 2 H+ + UMP + Lipid X | cytosol_0 | 3.6.1.54 | fig|287.6625.peg.3363 | -
D glycero beta D manno heptose 7 phosphate aldose ketose isomerase | Sedoheptulose7-phosphate -> D-Glycero-D-manno-heptose7-phosphate | cytosol_0 | 5.3.1.28 | unknown gene | -
ATP D glycero beta D manno heptose 7 phosphate 1 phosphotransferase | ATP + D-Glycero-D-manno-heptose7-phosphate -> H+ + ADP + D-Glycero-D-manno-heptose1-7-bisphosphate | cytosol_0 | 2.7.1.167 | unknown gene | -
D glycero beta D manno heptose 1 7 bisphosphate 7 phosphohydrolase | D-Glycero-D-manno-heptose1-7-bisphosphate + H2O -> Phosphate + D-Glycero-D-manno-heptose1-phosphate | cytosol_0 | 3.1.3.82 | unknown gene | -
ATP D glycero beta D manno heptose 1 phosphate adenylyltransferase | D-Glycero-D-manno-heptose1-phosphate + ATP -> ADP-D-glycero-D-manno-heptose + PPi | cytosol_0 | 2.7.7.70 | unknown gene | -
ADP-D-glycero-D-manno-heptose 6-epimerase | ADP-D-glycero-D-manno-heptose <-> ADP-L-glycero-D-manno-heptose | cytosol_0 | 5.1.3.20 | fig|287.6625.peg.1749 | -

Subsystem: Lipopolysaccharide biosynthesis